One subsystem of metaCyc (sthiele/pyasp), a genome-scale metabolic model of an organism or community that the file does not name: 4 reactions.
The model file names no subsystems; reactions are grouped by the subsystem or pathway that their identifiers have in BiGG, VMH, KEGG or MetaCyc, so a group may be only a fragment of its pathway.

1. pyridoxine 5'-phosphate synthase
   1-deoxy-D-xylulose 5-phosphate: C5H9O7P + 3-amino-1-hydroxyacetone-1-phosphate: C3H7NO5P <=> H+: H + pyridoxine-5'-phosphate: C8H10NO6P + phosphate: HO4P + 2 H2O: H2O  (CCO-CYTOSOL)

2. 4-phospho-D-erythronate:NAD+ 2-oxidoreductase
   erythronate-4-phosphate: C4H6O8P + NAD+: C21H26N7O14P2 <=> H+: H + 2-oxo-3-hydroxy-4-phosphobutanoate: C4H4O8P + NADH: C21H27N7O14P2  (CCO-CYTOSOL)

3. D-erythrose 4-phosphate:NAD+ oxidoreductase
   D-erythrose-4-phosphate: C4H7O7P + NAD+: C21H26N7O14P2 + H2O: H2O <=> erythronate-4-phosphate: C4H6O8P + NADH: C21H27N7O14P2 + 2 H+: H  (CCO-CYTOSOL)

4. 3-O-phospho-L-serine:2-oxoglutarate aminotransferase
   2-oxo-3-hydroxy-4-phosphobutanoate: C4H4O8P + L-glutamate: C5H8NO4 <=> 4-phospho-hydroxy-L-threonine: C4H8NO7P + 2-oxoglutarate: C5H4O5  (CCO-CYTOSOL)

Subsystem: superpathway of pyridoxal 5'-phosphate biosynthesis and salvage